Amino sugar and nucleotide sugar metabolism in an organism or community that the file does not name
Subsystem of gapfilled_cpd00034_c0 (C-CoMP-STC/GEM-mit1002), a genome-scale metabolic model of an organism or community that the file does not name. It holds 11 reactions and 9 genes.
The model file names no subsystems; reactions are grouped by the subsystem or pathway that their identifiers have in BiGG, VMH, KEGG or MetaCyc, so a group may be only a fragment of its pathway.

- H2O + MurNAc 6-phosphate ⇌ H+ + D-Lactate + N-Acetyl-D-glucosamine 6-phosphate in the cytosol. N-acetylmuramate 6-phosphate hydro-lyase (N-acetyl-D-glucosamine 6-phosphate forming) (EC 4.2.1.126), encoded by 526.
- H2O + N-Acetyl-D-glucosamine 6-phosphate ⇌ Acetate + D-Glucosamine phosphate in the cytosol. N-Acetyl-D-glucosamine-6-phosphate amidohydrolase (EC 3.5.1.25), encoded by 887.
- D-Glucosamine1-phosphate ⇌ D-Glucosamine phosphate in the cytosol. D-Glucosamine 1-phosphate 1,6-phosphomutase (EC 5.4.2.10), encoded by 1790.
- ATP + GLUM ⇌ ADP + H+ + D-Glucosamine phosphate in the cytosol. ATP:D-glucosamine 6-phosphotransferase (EC 2.7.1.1, 2.7.1.8), no gene assigned.
- ATP + N-Acetyl-D-glucosamine ⇌ ADP + H+ + N-Acetyl-D-glucosamine 6-phosphate in the cytosol. ATP:N-acetyl-D-glucosamine 6-phosphotransferase (EC 2.7.1.59), no gene assigned.
- H2O + Phosphoenolpyruvate + N-Acetyl-D-mannosamine → Phosphate + Neu5Ac in the cytosol. phosphoenolpyruvate:N-acetyl-D-mannosamine C-(1-carboxyvinyl)transferase (phosphate-hydrolysing, 2-carboxy-2-oxoethyl-forming) (EC 2.5.1.56, 4.1.3.19), encoded by 1045.
- NADP + UDP-MurNAc ⇌ NADPH + H+ + UDP-N-acetylglucosamine enolpyruvate in the cytosol. UDP-N-acetylmuramate:NADP+ oxidoreductase (EC 1.1.1.158, 1.3.1.98), encoded by 3424.
- H2O + Chitobiose → 2 N-Acetyl-D-glucosamine in the cytosol. chitobiose N-acetylglucosaminohydrolase (EC 3.2.1.52), encoded by 1578 or 523.
- Acetyl-CoA + D-Glucosamine1-phosphate → CoA + H+ + N-Acetyl-D-glucosamine1-phosphate in the cytosol. Acetyl-CoA:D-glucosamine-1-phosphate N-acetyltransferase (EC 2.3.1.157), encoded by 3778 and 3778.
- UTP + N-Acetyl-D-glucosamine1-phosphate → PPi + UDP-N-acetylglucosamine in the cytosol. UTP:N-acetyl-alpha-D-glucosamine-1-phosphate uridylyltransferase (EC 2.7.7.23), encoded by 3778 and 3778.
- UDP-N-acetylglucosamine + Phosphoenolpyruvate → Phosphate + UDP-N-acetylglucosamine enolpyruvate in the cytosol. Phosphoenolpyruvate:UDP-N-acetyl-D-glucosamine 1-carboxyvinyl-transferase (EC 2.5.1.7), encoded by 820.

Genes: 887, 526, 1045, 3424, 820, 1578, 523, 3778, 1790